A KEGG organism pathway
Organism: Aerococcus tenax (Prokaryotes > Bacteria > Bacilli > Aerococcus)
The steps and any description are KEGG's general ones. This genome's genes are matched to them by orthology.

Reaction sequence 1:
Step 1: beta-D-Glucose 6-phosphate <=> D-Glucono-1,5-lactone 6-phosphate. beta-D-Glucose 6-phosphate + NADP+ <=> D-Glucono-1,5-lactone 6-phosphate + NADPH + H+ (R02736, EC 1.1.1.363, 1.1.1.49). Catalysed by glucose-6-phosphate 1-dehydrogenase: zwf (DBT50_008645). Alternatively: beta-D-Glucose 6-phosphate + NAD+ <=> D-Glucono-1,5-lactone 6-phosphate + NADH + H+ (R10907, EC 1.1.1.363). Catalysed by glucose-6-phosphate 1-dehydrogenase: zwf.
Step 2: D-Glucono-1,5-lactone 6-phosphate <=> 6-Phospho-D-gluconate. D-Glucono-1,5-lactone 6-phosphate + H2O <=> 6-Phospho-D-gluconate (R02035, EC 3.1.1.31). Catalysed by 6-phosphogluconolactonase: DBT50_003020.
Step 3: 6-Phospho-D-gluconate <=> D-Ribulose 5-phosphate. 6-Phospho-D-gluconate + NADP+ <=> D-Ribulose 5-phosphate + CO2 + NADPH + H+ (R01528, EC 1.1.1.44). Catalysed by 6-phosphogluconate dehydrogenase: gndA (DBT50_009195). Alternatively: 6-Phospho-D-gluconate + NAD+ <=> D-Ribulose 5-phosphate + CO2 + NADH + H+ (R10221, EC 1.1.1.343). Catalysed by 6-phosphogluconate dehydrogenase: gndA.
Step 4: D-Ribulose 5-phosphate <=> D-Xylulose 5-phosphate (R01529, EC 5.1.3.1). Catalysed by ribulose-phosphate 3-epimerase: rpe (DBT50_008455).
Step 5: From the product of step 3: D-Ribulose 5-phosphate <=> D-Ribose 5-phosphate. D-Ribose 5-phosphate <=> D-Ribulose 5-phosphate (R01056, EC 5.3.1.6). Catalysed by ribose 5-phosphate isomerase A: rpiA (DBT50_0002360).
Step 6: D-Ribose 5-phosphate + D-Xylulose 5-phosphate <=> Sedoheptulose 7-phosphate + D-Glyceraldehyde 3-phosphate. Sedoheptulose 7-phosphate + D-Glyceraldehyde 3-phosphate <=> D-Ribose 5-phosphate + D-Xylulose 5-phosphate (R01641, EC 2.2.1.1). Catalysed by transketolase: tkt (DBT50_0002350).
Step 7: Sedoheptulose 7-phosphate + D-Glyceraldehyde 3-phosphate <=> D-Erythrose 4-phosphate + D-Fructose 6-phosphate (R08575, EC 2.2.1.2). Catalysed by transaldolase: fsa (DBT50_0002345).
Step 8: D-Erythrose 4-phosphate + D-Xylulose 5-phosphate <=> D-Fructose 6-phosphate + D-Glyceraldehyde 3-phosphate. D-Fructose 6-phosphate + D-Glyceraldehyde 3-phosphate <=> D-Erythrose 4-phosphate + D-Xylulose 5-phosphate (R01067, EC 2.2.1.1). Catalysed by transketolase: tkt.
Step 9: D-Fructose 6-phosphate <=> alpha-D-Glucose 6-phosphate. alpha-D-Glucose 6-phosphate <=> D-Fructose 6-phosphate (R13199, EC 5.3.1.9). Catalysed by glucose-6-phosphate isomerase: DBT50_009580.
Step 10: alpha-D-Glucose 6-phosphate <=> beta-D-Glucose 6-phosphate (R02739, EC 5.3.1.9). Catalysed by glucose-6-phosphate isomerase: DBT50_009580.

Reaction sequence 2:
Step 1: Ascorbate <=> L-Ascorbate 6-phosphate. Protein N(pi)-phospho-L-histidine + Ascorbate <=> Protein histidine + L-Ascorbate 6-phosphate (R07671, EC 2.7.1.194). Catalysed by ascorbate PTS system EIIA or EIIAB component: DBT50_004905; ascorbate PTS system EIIB component: DBT50_0001805, DBT50_004900; ascorbate PTS system EIIC component: DBT50_0001810, DBT50_004895.
Step 2: L-Ascorbate 6-phosphate <=> 3-Dehydro-L-gulonate 6-phosphate. L-Ascorbate 6-phosphate + H2O <=> 3-Dehydro-L-gulonate 6-phosphate (R07677, EC 3.1.1.-). Catalysed by L-ascorbate 6-phosphate lactonase: ulaG (DBT50_0001820).
Step 3: 3-Dehydro-L-gulonate 6-phosphate <=> L-Xylulose 5-phosphate. 3-Dehydro-L-gulonate 6-phosphate + H+ <=> L-Xylulose 5-phosphate + CO2 (R07125, EC 4.1.1.85). Catalysed by 3-dehydro-L-gulonate-6-phosphate decarboxylase: DBT50_0001800.
Step 4: L-Xylulose 5-phosphate <=> L-Ribulose 5-phosphate. L-Ribulose 5-phosphate <=> L-Xylulose 5-phosphate (R03244, EC 5.1.3.22). Catalysed by L-ribulose-5-phosphate 3-epimerase: DBT50_0001790.
Step 5: L-Ribulose 5-phosphate <=> D-Xylulose 5-phosphate (R05850, EC 5.1.3.4). Catalysed by L-ribulose-5-phosphate 4-epimerase: araD (DBT50_0001785).

Reaction sequence 3:
Step 1: Acetyl-CoA <=> Acetyl phosphate. Acetyl-CoA + Orthophosphate <=> CoA + Acetyl phosphate (R00230, EC 2.3.1.8). Catalysed by phosphate acetyltransferase: pta (DBT50_005800).
Step 2: Acetyl phosphate <=> Acetate. ATP + Acetate <=> ADP + Acetyl phosphate (R00315, EC 2.7.2.1). Catalysed by acetate kinase: DBT50_004585.

Reaction sequence 4 (genes listed for only part of it):
Step 1: CO2 + D-Ribulose 1,5-bisphosphate <=> 3-Phospho-D-glycerate. Reaction R00024. No gene is listed for this step.
Step 2: 3-Phospho-D-glycerate <=> 3-Phospho-D-glyceroyl phosphate. ATP + 3-Phospho-D-glycerate <=> ADP + 3-Phospho-D-glyceroyl phosphate (R01512, EC 2.7.2.3). Catalysed by phosphoglycerate kinase: DBT50_009765.
Step 3: 3-Phospho-D-glyceroyl phosphate <=> D-Glyceraldehyde 3-phosphate. D-Glyceraldehyde 3-phosphate + Orthophosphate + NAD+ <=> 3-Phospho-D-glyceroyl phosphate + NADH + H+ (R01061, EC 1.2.1.12). Catalysed by glyceraldehyde 3-phosphate dehydrogenase (phosphorylating): gap (DBT50_009760).
Step 4: D-Glyceraldehyde 3-phosphate <=> Glycerone phosphate (R01015, EC 5.3.1.1). Catalysed by triosephosphate isomerase (TIM): tpiA (DBT50_009770).
Step 5: D-Glyceraldehyde 3-phosphate + Glycerone phosphate <=> D-Fructose 1,6-bisphosphate. D-Fructose 1,6-bisphosphate <=> Glycerone phosphate + D-Glyceraldehyde 3-phosphate (R01068, EC 4.1.2.13). Catalysed by fructose-bisphosphate aldolase, class II: DBT50_006900.
Step 6: D-Fructose 1,6-bisphosphate <=> D-Fructose 6-phosphate. D-Fructose 1,6-bisphosphate + H2O <=> D-Fructose 6-phosphate + Orthophosphate (R00762, EC 3.1.3.11). Catalysed by fructose-1,6-bisphosphatase III: DBT50_0001640.
Step 7: D-Fructose 6-phosphate + D-Glyceraldehyde 3-phosphate <=> D-Erythrose 4-phosphate + D-Xylulose 5-phosphate. Reaction R01067 (tkt), as in step 8 of reaction sequence 1.
Step 8: D-Erythrose 4-phosphate + Glycerone phosphate <=> Sedoheptulose 1,7-bisphosphate. Sedoheptulose 1,7-bisphosphate <=> Glycerone phosphate + D-Erythrose 4-phosphate (R01829, EC 4.1.2.13). Catalysed by fructose-bisphosphate aldolase, class II: DBT50_006900.
Step 9: From the product of step 7: D-Erythrose 4-phosphate + D-Fructose 6-phosphate <=> Sedoheptulose 7-phosphate + D-Glyceraldehyde 3-phosphate. Reaction R08575 (fsa), as in step 7 of reaction sequence 1.
Step 10: From the product of step 8: Sedoheptulose 1,7-bisphosphate <=> Sedoheptulose 7-phosphate. Reaction R01845. No gene is listed for this step.
Step 11: Sedoheptulose 7-phosphate + D-Glyceraldehyde 3-phosphate <=> D-Ribose 5-phosphate + D-Xylulose 5-phosphate. Reaction R01641 (tkt), as in step 6 of reaction sequence 1.
Step 12: D-Ribose 5-phosphate <=> D-Ribulose 5-phosphate. Reaction R01056 (rpiA), as in step 5 of reaction sequence 1.
Step 13: From the product of step 11: D-Xylulose 5-phosphate <=> D-Ribulose 5-phosphate. Reaction R01529 (rpe), as in step 4 of reaction sequence 1.
Step 14: D-Ribulose 5-phosphate <=> D-Ribulose 1,5-bisphosphate. Reaction R01523. No gene is listed for this step.

Reaction sequence 5 (genes listed for only part of it):
Step 1: D-Gluconic acid <=> 2-Dehydro-3-deoxy-D-gluconate. Reaction R01538. No gene is listed for this step.
Step 2: 2-Dehydro-3-deoxy-D-gluconate <=> 2-Dehydro-3-deoxy-6-phospho-D-gluconate. ATP + 2-Dehydro-3-deoxy-D-gluconate <=> ADP + 2-Dehydro-3-deoxy-6-phospho-D-gluconate (R01541, EC 2.7.1.45). Catalysed by 2-dehydro-3-deoxygluconokinase: DBT50_0001230.
Step 3: 2-Dehydro-3-deoxy-6-phospho-D-gluconate <=> D-Glyceraldehyde 3-phosphate + Pyruvate (R05605, EC 4.1.2.14). Catalysed by 2-dehydro-3-deoxyphosphogluconate aldolase / (4S)-4-hydroxy-2-oxoglutarate aldolase: eda (DBT50_007230).
Step 4: D-Glyceraldehyde 3-phosphate <=> 3-Phospho-D-glyceroyl phosphate. Reaction R01061 (gap), as in step 3 of reaction sequence 4.
Step 5: 3-Phospho-D-glyceroyl phosphate <=> 3-Phospho-D-glycerate. Reaction R01512 (DBT50_009765), as in step 2 of reaction sequence 4.

Reaction sequence 6 (genes listed for only part of it):
Step 1: Phosphoenolpyruvate <=> Oxaloacetate. Orthophosphate + Oxaloacetate <=> H2O + Phosphoenolpyruvate + CO2 (R00345, EC 4.1.1.31). Catalysed by phosphoenolpyruvate carboxylase: ppc (DBT50_0002480).
Step 2: Oxaloacetate <=> (S)-Malate. Reaction R00343. No gene is listed for this step.
Step 3: (S)-Malate <=> Pyruvate + CO2. Reaction R00216. No gene is listed for this step.
Step 4: Pyruvate <=> Phosphoenolpyruvate. ATP + Pyruvate + Orthophosphate <=> AMP + Phosphoenolpyruvate + Diphosphate (R00206, EC 2.7.9.1). Catalysed by pyruvate, orthophosphate dikinase: ppdK (DBT50_006450).

Further reactions:
Acetyl-CoA <=> Malonyl-CoA. ATP + Acetyl-CoA + HCO3- <=> ADP + Orthophosphate + Malonyl-CoA (R00742, EC 6.4.1.2). Catalysed by acetyl-CoA carboxylase, biotin carboxylase subunit: accC (DBT50_004430); acetyl-CoA carboxylase carboxyl transferase subunit alpha: accA (DBT50_004420); acetyl-CoA carboxylase carboxyl transferase subunit beta: accD (DBT50_004425); acetyl-CoA carboxylase biotin carboxyl carrier protein: accB (DBT50_004440).
Propenoyl-CoA <=> Propanoyl-CoA. Propanoyl-CoA + NADP+ <=> Propenoyl-CoA + NADPH + H+ (R00919, EC 1.3.1.-). Catalysed by acrylyl-CoA reductase (NADPH): DBT50_0000390.
Acetoacetyl-CoA <=> Acetyl-CoA. 2 Acetyl-CoA <=> CoA + Acetoacetyl-CoA (R00238, EC 2.3.1.9). Catalysed by acetyl-CoA C-acetyltransferase: DBT50_003645.
2-Hydroxymuconate <=> gamma-Oxalocrotonate (R03966, EC 5.3.2.6). Catalysed by 4-oxalocrotonate tautomerase: DBT50_0001625.
Acetaldehyde <=> Acetyl-CoA. Acetaldehyde + CoA + NAD+ <=> Acetyl-CoA + NADH + H+ (R00228, EC 1.2.1.10). Catalysed by acetaldehyde dehydrogenase / alcohol dehydrogenase: adhE (DBT50_006350).
2-Hydroxy-5-methyl-cis,cis-muconate <=> 2-Oxo-5-methyl-cis-muconate (R05389, EC 5.3.2.6). Catalysed by 4-oxalocrotonate tautomerase: DBT50_0001625.
Pyruvate <=> Oxaloacetate. ATP + Pyruvate + HCO3- <=> ADP + Orthophosphate + Oxaloacetate (R00344, EC 6.4.1.1). Catalysed by pyruvate carboxylase: DBT50_008330.
2-Oxoglutarate <=> L-Glutamate. L-Glutamate + NADP+ + H2O <=> 2-Oxoglutarate + Ammonia + NADPH + H+ (R00248, EC 1.4.1.4). Catalysed by glutamate dehydrogenase (NADP+): gdhA (DBT50_004155).
Glutaryl-CoA <=> Crotonoyl-CoA. Glutaryl-CoA + Electron-transferring flavoprotein <=> Crotonoyl-CoA + Reduced electron-transferring flavoprotein + CO2 (R02488, EC 1.3.8.6). Catalysed by glutaryl-CoA dehydrogenase: DBT50_0002725.
Glycine <=> L-Serine. 5,10-Methylenetetrahydrofolate + Glycine + H2O <=> Tetrahydrofolate + L-Serine (R00945, EC 2.1.2.1). Catalysed by glycine hydroxymethyltransferase: glyA (DBT50_003060).
2-Phospho-D-glycerate <=> Phosphoenolpyruvate. 2-Phospho-D-glycerate <=> Phosphoenolpyruvate + H2O (R00658, EC 4.2.1.11). Catalysed by enolase 1/2/3: eno (DBT50_009775).
2-(1,2-Epoxy-1,2-dihydrophenyl)acetyl-CoA <=> 2-Oxepin-2(3H)-ylideneacetyl-CoA (R09837, EC 5.3.3.18). Catalysed by 2-(1,2-epoxy-1,2-dihydrophenyl)acetyl-CoA isomerase: DBT50_0002310.
3-Oxo-5,6-dehydrosuberyl-CoA <=> 5-Carboxy-2-pentenoyl-CoA. 3-Oxo-5,6-dehydrosuberyl-CoA + CoA <=> 5-Carboxy-2-pentenoyl-CoA + Acetyl-CoA (R09839, EC 2.3.1.223). Catalysed by 2-(1,2-epoxy-1,2-dihydrophenyl)acetyl-CoA isomerase: DBT50_0002310.
(3S)-3-Hydroxyadipyl-CoA <=> 3-Oxoadipyl-CoA. (3S)-3-Hydroxyadipyl-CoA + NAD+ <=> 3-Oxoadipyl-CoA + NADH + H+ (R06941, EC 1.1.1.157). Catalysed by 3-hydroxybutyryl-CoA dehydrogenase: DBT50_0002730.
Formate + Tetrahydrofolate <=> 10-Formyltetrahydrofolate. Tetrahydrofolate + Formate + ATP <=> ADP + Orthophosphate + 10-Formyltetrahydrofolate (R00943, EC 6.3.4.3). Catalysed by formate--tetrahydrofolate ligase: DBT50_003835.
10-Formyltetrahydrofolate <=> 5,10-Methenyltetrahydrofolate. 5,10-Methenyltetrahydrofolate + H2O <=> 10-Formyltetrahydrofolate + H+ (R01655, EC 3.5.4.9). Catalysed by methylenetetrahydrofolate dehydrogenase (NADP+) / methenyltetrahydrofolate cyclohydrolase: DBT50_005085.
5,10-Methenyltetrahydrofolate <=> 5,10-Methylenetetrahydrofolate. 5,10-Methylenetetrahydrofolate + NADP+ <=> 5,10-Methenyltetrahydrofolate + NADPH (R01220, EC 1.5.1.5). Catalysed by methylenetetrahydrofolate dehydrogenase (NADP+) / methenyltetrahydrofolate cyclohydrolase: DBT50_005085.
5,10-Methylenetetrahydrofolate <=> 5-Methyltetrahydrofolate. 5-Methyltetrahydrofolate + NAD+ <=> 5,10-Methylenetetrahydrofolate + NADH + H+ (R07168, EC 1.5.1.54). Catalysed by methylenetetrahydrofolate reductase (NADH): metF (DBT50_007450).
L-Aspartate <=> 4-Phospho-L-aspartate. ATP + L-Aspartate <=> ADP + 4-Phospho-L-aspartate (R00480, EC 2.7.2.4). Catalysed by aspartate kinase: DBT50_003250.
4-Phospho-L-aspartate <=> L-Aspartate 4-semialdehyde. L-Aspartate 4-semialdehyde + Orthophosphate + NADP+ <=> 4-Phospho-L-aspartate + NADPH + H+ (R02291, EC 1.2.1.11). Catalysed by aspartate-semialdehyde dehydrogenase: DBT50_008390.
D-Fructose 6-phosphate <=> D-Fructose 1,6-bisphosphate. ATP + D-Fructose 6-phosphate <=> ADP + D-Fructose 1,6-bisphosphate (R00756, EC 2.7.1.11). Catalysed by 6-phosphofructokinase 1: pfkA (DBT50_009405).
Acetaldehyde <=> Acetate. Acetaldehyde + NAD+ + H2O <=> Acetate + NADH + H+ (R00710, EC 1.2.1.3). Catalysed by aldehyde dehydrogenase (NAD+): DBT50_003770, DBT50_007145.
Ethylene glycol <=> Glycolaldehyde. Ethylene glycol + NAD+ <=> Glycolaldehyde + NADH + H+ (R01781, EC 1.1.1.77). Catalysed by lactaldehyde reductase: fucO (DBT50_0000170).
Pyruvate <=> Phosphoenolpyruvate. ATP + Pyruvate <=> ADP + Phosphoenolpyruvate (R00200, EC 2.7.1.40). Catalysed by pyruvate kinase: pyk (DBT50_009410).
Pyruvate <=> Acetyl-CoA. Pyruvate + CoA + NAD+ <=> Acetyl-CoA + CO2 + NADH + H+ (R00209, EC 1.2.1.104). Catalysed by pyruvate dehydrogenase E1 component subunit alpha: pdhA (DBT50_008255); pyruvate dehydrogenase E1 component subunit beta: DBT50_008260; dihydrolipoyl dehydrogenase: lpdA (DBT50_0002770), lpdA (DBT50_008270); pyruvate dehydrogenase E2 component (dihydrolipoyllysine-residue acetyltransferase): DBT50_008265.
(S)-3-Hydroxybutanoyl-CoA <=> Acetoacetyl-CoA. (S)-3-Hydroxybutanoyl-CoA + NADP+ <=> Acetoacetyl-CoA + NADPH + H+ (R01976, EC 1.1.1.157). Catalysed by 3-hydroxybutyryl-CoA dehydrogenase: DBT50_0002730.
2-Oxoglutarate <=> Succinyl-CoA. 2-Oxoglutarate + CoA + NAD+ <=> Succinyl-CoA + CO2 + NADH + H+ (R08549, EC 1.2.1.105). Catalysed by dihydrolipoyl dehydrogenase: lpdA.
Porphobilinogen <=> Hydroxymethylbilane. 4 Porphobilinogen + H2O <=> Hydroxymethylbilane + 4 Ammonia (R00084, EC 2.5.1.61). Catalysed by hydroxymethylbilane synthase: hemC (DBT50_09985).
Hydroxymethylbilane <=> Uroporphyrinogen III. Hydroxymethylbilane <=> Uroporphyrinogen III + H2O (R03165, EC 4.2.1.75). Catalysed by uroporphyrinogen III methyltransferase / synthase: cobA (DBT50_007560).
Uroporphyrinogen III <=> Precorrin 2. 2 S-Adenosyl-L-methionine + Uroporphyrinogen III <=> 2 S-Adenosyl-L-homocysteine + Precorrin 2 (R03194, EC 2.1.1.107). Catalysed by uroporphyrinogen III methyltransferase / synthase: cobA.
3-Phospho-D-glycerate <=> 3-Phosphonooxypyruvate. 3-Phospho-D-glycerate + NAD+ <=> 3-Phosphonooxypyruvate + NADH + H+ (R01513, EC 1.1.1.95). Catalysed by D-3-phosphoglycerate dehydrogenase / 2-oxoglutarate reductase: DBT50_009805.
Glycerone phosphate <=> Methylglyoxal. Glycerone phosphate <=> Methylglyoxal + Orthophosphate (R01016, EC 4.2.3.3). Catalysed by methylglyoxal synthase: mgsA (DBT50_005225).
D-Fructose 6-phosphate <=> D-Erythrose 4-phosphate. D-Fructose 6-phosphate + Orthophosphate <=> Acetyl phosphate + D-Erythrose 4-phosphate + H2O (R00761, EC 4.1.2.22). Catalysed by xylulose-5-phosphate/fructose-6-phosphate phosphoketolase: DBT50_004775.
D-Ribose 5-phosphate <=> 5-Phospho-alpha-D-ribose 1-diphosphate. ATP + D-Ribose 5-phosphate <=> AMP + 5-Phospho-alpha-D-ribose 1-diphosphate (R01049, EC 2.7.6.1). Catalysed by ribose-phosphate pyrophosphokinase: DBT50_0000785.
L-Serine <=> O-Acetyl-L-serine. L-Serine + Acetyl-CoA <=> O-Acetyl-L-serine + CoA (R00586, EC 2.3.1.30). Catalysed by serine O-acetyltransferase: epsC (DBT50_005385).
Hydrogen sulfide + O-Acetyl-L-serine <=> Acetate + L-Cysteine. O-Acetyl-L-serine + Hydrogen sulfide <=> L-Cysteine + Acetate (R00897, EC 2.5.1.47). Catalysed by cysteine synthase: DBT50_0000720.
L-Serine <=> 5,10-Methylenetetrahydromethanopterin. L-Serine + 5,6,7,8-Tetrahydromethanopterin <=> 5,10-Methylenetetrahydromethanopterin + Glycine + H2O (R09099, EC 2.1.2.1). Catalysed by glycine hydroxymethyltransferase: glyA.
2-Phospho-D-glycerate <=> 3-Phospho-D-glycerate (R01518, EC 5.4.2.11). Catalysed by 2,3-bisphosphoglycerate-dependent phosphoglycerate mutase: DBT50_005585, gpmA (DBT50_005590).
alpha-D-Glucose 6-phosphate <=> beta-D-Fructose 6-phosphate (R02740, EC 5.3.1.9). Catalysed by glucose-6-phosphate isomerase: DBT50_009580.
L-Aspartate 4-semialdehyde <=> (2S,4S)-4-Hydroxy-2,3,4,5-tetrahydrodipicolinate. L-Aspartate 4-semialdehyde + Pyruvate <=> (2S,4S)-4-Hydroxy-2,3,4,5-tetrahydrodipicolinate + H2O (R10147, EC 4.3.3.7). Catalysed by 4-hydroxy-tetrahydrodipicolinate synthase: dapA (DBT50_008085).
Ammonia <=> L-Glutamine. ATP + L-Glutamate + Ammonia <=> ADP + Orthophosphate + L-Glutamine (R00253, EC 6.3.1.2). Catalysed by glutamine synthetase: glnA (DBT50_007790).
Acrylic acid <=> Acrylamide. Acrylic acid + Ammonia <=> Acrylamide + H2O (R05551, EC 3.5.1.4). Catalysed by amidase: DBT50_007130.
3'-Phosphoadenylyl sulfate <=> Adenylyl sulfate. 3'-Phosphoadenylyl sulfate + H2O <=> Adenylyl sulfate + Orthophosphate (R00508, EC 3.1.3.7). Catalysed by bifunctional oligoribonuclease and PAP phosphatase NrnA: DBT50_008640.
O-Succinyl-L-homoserine + Hydrogen sulfide <=> L-Homocysteine + Succinate (R01288, EC 2.5.1.48). Catalysed by cystathionine gamma-synthase: DBT50_006255.
Carbamoyl phosphate <=> Ammonia + CO2. ATP + Ammonia + HCO3- <=> ADP + Carbamoyl phosphate + H2O (R00150, EC 2.7.2.2). Catalysed by carbamate kinase: arcC (DBT50_007445).
D-Glucose 1-phosphate <=> UDP-glucose. UTP + D-Glucose 1-phosphate <=> Diphosphate + UDP-glucose (R00289, EC 2.7.7.9). Catalysed by UTP--glucose-1-phosphate uridylyltransferase: galU (DBT50_0001535), DBT50_005910.
(R)-Lactate <=> Pyruvate. (R)-Lactate + NAD+ <=> Pyruvate + NADH + H+ (R00704, EC 1.1.1.28). Catalysed by D-lactate dehydrogenase: DBT50_0000335, DBT50_007045.
Ethanol <=> Acetaldehyde. Ethanol + NAD+ <=> Acetaldehyde + NADH + H+ (R00754, EC 1.1.1.1). Catalysed by acetaldehyde dehydrogenase / alcohol dehydrogenase: adhE.
D-Fructose 1-phosphate <=> Glycerone phosphate. D-Fructose 1-phosphate <=> Glycerone phosphate + D-Glyceraldehyde (R02568, EC 4.1.2.13). Catalysed by fructose-bisphosphate aldolase, class II: DBT50_006900.
beta-D-Glucose <=> beta-D-Glucose 6-phosphate. ATP + beta-D-Glucose <=> ADP + beta-D-Glucose 6-phosphate (R01600, EC 2.7.1.2). Catalysed by glucokinase: DBT50_008710.
alpha-D-Glucose <=> alpha-D-Glucose 6-phosphate. ATP + alpha-D-Glucose <=> ADP + alpha-D-Glucose 6-phosphate (R01786, EC 2.7.1.2). Catalysed by glucokinase: DBT50_008710.
D-Glucose 1-phosphate <=> alpha-D-Glucose 6-phosphate (R00959, EC 5.4.2.2). Catalysed by phosphoglucomutase: DBT50_0001480.
Butanal <=> Butanoyl-CoA. Butanal + CoA + NAD+ <=> Butanoyl-CoA + NADH + H+ (R01172, EC 1.2.1.10). Catalysed by acetaldehyde dehydrogenase / alcohol dehydrogenase: adhE.
Benzoyl phosphate <=> Benzoate. Benzoyl phosphate + H2O <=> Benzoate + Orthophosphate (R01421, EC 3.6.1.7). Catalysed by acylphosphatase: DBT50_009210.
L-Homoserine <=> O-Phospho-L-homoserine. ATP + L-Homoserine <=> ADP + O-Phospho-L-homoserine (R01771, EC 2.7.1.39). Catalysed by homoserine kinase: thrB (DBT50_009010).
O-Phospho-L-homoserine <=> L-Threonine. O-Phospho-L-homoserine + H2O <=> L-Threonine + Orthophosphate (R01466, EC 4.2.3.1). Catalysed by threonine synthase: thrC (DBT50_008235).
L-Homoserine <=> L-Aspartate 4-semialdehyde. L-Homoserine + NAD+ <=> L-Aspartate 4-semialdehyde + NADH + H+ (R01773, EC 1.1.1.3). Catalysed by homoserine dehydrogenase: DBT50_009005.
L-Homoserine <=> L-Aspartate 4-semialdehyde. L-Homoserine + NADP+ <=> L-Aspartate 4-semialdehyde + NADPH + H+ (R01775, EC 1.1.1.3). Catalysed by homoserine dehydrogenase: DBT50_009005.
L-Homoserine <=> O-Succinyl-L-homoserine. Succinyl-CoA + L-Homoserine <=> CoA + O-Succinyl-L-homoserine (R01777, EC 2.3.1.46). Catalysed by homoserine O-succinyltransferase/O-acetyltransferase: metA (DBT50_008895).
(S)-Lactate <=> Pyruvate. (S)-Lactate + NAD+ <=> Pyruvate + NADH + H+ (R00703, EC 1.1.1.27). Catalysed by L-lactate dehydrogenase: DBT50_0000395, DBT50_004590.
N-Succinyl-LL-2,6-diaminoheptanedioate <=> LL-2,6-Diaminoheptanedioate. N-Succinyl-LL-2,6-diaminoheptanedioate + H2O <=> Succinate + LL-2,6-Diaminoheptanedioate (R02734, EC 3.5.1.18). Catalysed by succinyl-diaminopimelate desuccinylase: DBT50_004040, DBT50_008120.
meso-2,6-Diaminoheptanedioate <=> L-Lysine. meso-2,6-Diaminoheptanedioate <=> L-Lysine + CO2 (R00451, EC 4.1.1.20). Catalysed by diaminopimelate decarboxylase: lysA (DBT50_009865).
D-Fructose <=> D-Fructose 1-phosphate. Protein N(pi)-phospho-L-histidine + D-Fructose <=> Protein histidine + D-Fructose 1-phosphate (R03232, EC 2.7.1.202). Catalysed by fructose PTS system EIIBC or EIIC component: DBT50_009735.
O-Phospho-L-serine <=> 3-Phosphonooxypyruvate. O-Phospho-L-serine + 2-Oxoglutarate <=> 3-Phosphonooxypyruvate + L-Glutamate (R04173, EC 2.6.1.52). Catalysed by phosphoserine aminotransferase: serC (DBT50_009800).
2,3,4,5-Tetrahydrodipicolinate <=> (2S,4S)-4-Hydroxy-2,3,4,5-tetrahydrodipicolinate. 2,3,4,5-Tetrahydrodipicolinate + NAD+ + H2O <=> (2S,4S)-4-Hydroxy-2,3,4,5-tetrahydrodipicolinate + NADH + H+ (R04198, EC 1.17.1.8). Catalysed by 4-hydroxy-tetrahydrodipicolinate reductase: dapB (DBT50_009520).
2,3,4,5-Tetrahydrodipicolinate <=> (2S,4S)-4-Hydroxy-2,3,4,5-tetrahydrodipicolinate. 2,3,4,5-Tetrahydrodipicolinate + NADP+ + H2O <=> (2S,4S)-4-Hydroxy-2,3,4,5-tetrahydrodipicolinate + NADPH + H+ (R04199, EC 1.17.1.8). Catalysed by 4-hydroxy-tetrahydrodipicolinate reductase: dapB.
Chloroacetaldehyde <=> Chloroacetic acid. Chloroacetaldehyde + NAD+ + H2O <=> Chloroacetic acid + NADH + H+ (R05286, EC 1.2.1.3). Catalysed by aldehyde dehydrogenase (NAD+): DBT50_003770, DBT50_007145.
trans-3-Chloro-2-propene-1-ol <=> trans-3-Chloroallyl aldehyde. trans-3-Chloro-2-propene-1-ol + NAD+ <=> trans-3-Chloroallyl aldehyde + NADH + H+ (R05233, EC 1.1.1.1). Catalysed by acetaldehyde dehydrogenase / alcohol dehydrogenase: adhE.
trans-3-Chloroallyl aldehyde <=> trans-3-Chloroacrylic acid. trans-3-Chloroallyl aldehyde + H2O <=> trans-3-Chloroacrylic acid + 2 H+ (R05237, EC 1.2.1.3). Catalysed by aldehyde dehydrogenase (NAD+): DBT50_003770, DBT50_007145.
cis-3-Chloro-2-propene-1-ol <=> cis-3-Chloroallyl aldehyde. cis-3-Chloro-2-propene-1-ol + NAD+ <=> cis-3-Chloroallyl aldehyde + NADH + H+ (R05234, EC 1.1.1.1). Catalysed by acetaldehyde dehydrogenase / alcohol dehydrogenase: adhE.
cis-3-Chloroallyl aldehyde <=> cis-3-Chloroacrylic acid. cis-3-Chloroallyl aldehyde + H2O <=> cis-3-Chloroacrylic acid + 2 H+ (R05238, EC 1.2.1.3). Catalysed by aldehyde dehydrogenase (NAD+): DBT50_003770, DBT50_007145.
Lactoyl-CoA <=> (S)-Lactate. Lactoyl-CoA + Acetate <=> (S)-Lactate + Acetyl-CoA (R05508, EC 2.8.3.1). Catalysed by propionate CoA-transferase: DBT50_003640.
1-Hydroxymethylnaphthalene <=> 1-Naphthaldehyde. 1-Hydroxymethylnaphthalene + NAD+ <=> 1-Naphthaldehyde + NADH + H+ (R06917, EC 1.1.1.1). Catalysed by acetaldehyde dehydrogenase / alcohol dehydrogenase: adhE.
(2-Naphthyl)methanol <=> 2-Naphthaldehyde. (2-Naphthyl)methanol + NAD+ <=> 2-Naphthaldehyde + NADH + H+ (R06927, EC 1.1.1.1). Catalysed by acetaldehyde dehydrogenase / alcohol dehydrogenase: adhE.
2-Phenylacetamide <=> Phenylacetic acid. 2-Phenylacetamide + H2O <=> Phenylacetic acid + Ammonia (R02540, EC 3.5.1.4). Catalysed by amidase: DBT50_007130.
Benzamide <=> Benzoate. Benzamide + H2O <=> Benzoate + Ammonia (R05590, EC 3.5.1.4). Catalysed by amidase: DBT50_007130.
Methanesulfonic acid <=> Sulfite. Methanesulfonic acid + Reduced FMN + Oxygen <=> FMN + Sulfite + H2O + Formaldehyde (R10206, EC 1.14.14.34, 1.14.14.5). Catalysed by FMN reductase: DBT50_004705.

Name of this pathway: Microbial metabolism in diverse environments - Aerococcus tenax
KEGG pathway atj01120
Class: Pathway map

Modules complete in this genome:
Pentose phosphate pathway (Pentose phosphate cycle) (M00004)
Pentose phosphate pathway, oxidative phase, glucose-6P => ribulose-5P (M00006)
Pentose phosphate pathway, non-oxidative phase, fructose-6P => ribose-5P (M00007)
Ascorbate degradation, ascorbate => D-xylulose-5P (M00550)
Phosphate acetyltransferase-acetate kinase pathway, acetyl-CoA => acetate (M00579)
